One subsystem of AGORA2 Escherichia coli UTI89 UPEC, a genome-scale metabolic model of Escherichia coli UTI89 UPEC, version 2.01: 8 reactions and 14 genes.

1. (5-Glutamyl)-peptide:amino-acid 5-glutamyltransferase, EC 2.3.2.2
   L-3-Cyanoalanine + L-glutamate + H+ <=> gamma-Glutamyl-beta-cyanoalanine + H2O  (cytosol)
   Genes: 364106.8.peg.2277 or 364106.8.peg.3873

2. (5-Glutamyl)-peptide:amino-acid 5-glutamyltransferase, EC 2.3.2.2
   L-3-Cyanoalanine + L-glutamate + 2 H+ => gamma-Glutamyl-3-aminopropiononitrile + CO2 + H2O  (cytosol)
   Genes: 364106.8.peg.2277 or 364106.8.peg.3873

3. Alanyl Aminopeptidase (Cys-Gly), EC 3.4.11.1, 3.4.11.2, 3.4.11.23, 3.4.13.-, 3.4.13.18
   L-cysteinylglycine + H2O => L-cysteine + Glycine  (cytosol)
   Genes: 364106.8.peg.1080 or 364106.8.peg.2730 or 364106.8.peg.2848 or 364106.8.peg.309 or 364106.8.peg.394 or 364106.8.peg.4741 or 364106.8.peg.4906 or 364106.8.peg.915 or 364106.8.peg.915

4. Gamma-Glutamylcysteine Synthetase, EC 6.3.2.2
   ATP + L-cysteine + L-glutamate => ADP + gamma-L-Glutamyl-L-cysteine + H+ + phosphate  (cytosol)
   Genes: 364106.8.peg.3034

5. Glutathione Synthetase, EC 6.3.2.3
   ATP + gamma-L-Glutamyl-L-cysteine + Glycine => ADP + Reduced glutathione + H+ + phosphate  (cytosol)
   Genes: 364106.8.peg.3309

6. Glutathione Peroxidase, EC 1.11.1.9
   2 Reduced glutathione + Hydrogen peroxide => Oxidized glutathione + 2 H2O  (cytosol)
   Genes: 364106.8.peg.1946

7. glutathione disulfide reductase, EC 1.8.1.7
   2 Reduced glutathione + NADP+ <=> Oxidized glutathione + H+ + NADPH  (cytosol)
   Genes: 364106.8.peg.3934

8. Gamma-glutamyltransferase, EC 2.3.2.2
   L-cysteinylglycine + L-glutamate => Reduced glutathione + H2O  (cytosol)
   Genes: 364106.8.peg.2277 or 364106.8.peg.3873

Subsystem: Glutathione metabolism